A KEGG organism pathway
Organism: Wolbachia endosymbiont of Oryzaephilus surinamensis (Prokaryotes > Bacteria > Alphaproteobacteria > Wolbachia)
Derived from the reference map by orthology, which does not show that the pathway is active here.

[Reaction sequence 1 (genes listed for only part of it)]
(1) Acetyl-CoA + Oxaloacetate <=> Citrate. Citrate + CoA <=> Acetyl-CoA + H2O + Oxaloacetate (R00351, EC 2.3.3.1). Catalysed by citrate synthase: MJ631_05930.
(2) Citrate <=> cis-Aconitate. Citrate <=> cis-Aconitate + H2O (R01325, EC 4.2.1.3). Catalysed by aconitate hydratase: acnA (MJ631_04585).
(3) cis-Aconitate <=> Isocitrate. Isocitrate <=> cis-Aconitate + H2O (R01900, EC 4.2.1.3). Catalysed by aconitate hydratase: acnA.
(4) Isocitrate => Glyoxylate. Reaction R00479. No gene is listed for this step.
(5) Acetyl-CoA + Glyoxylate => (S)-Malate. Reaction R00472 or R00473 then R10612. No gene is listed for this step.
(6) (S)-Malate <=> Oxaloacetate. (S)-Malate + NAD+ <=> Oxaloacetate + NADH + H+ (R00342, EC 1.1.1.37). Catalysed by malate dehydrogenase: mdh (MJ631_04945).

[Further reactions]
  Propanoyl-CoA => (S)-Methylmalonyl-CoA. ATP + Propanoyl-CoA + HCO3- <=> ADP + Orthophosphate + (S)-Methylmalonyl-CoA (R01859, EC 6.4.1.3). Catalysed by propionyl-CoA carboxylase alpha subunit: MJ631_06510; propionyl-CoA carboxylase beta subunit: MJ631_05575.
  2-Phosphoglycolate => Glycolate. 2-Phosphoglycolate + H2O <=> Glycolate + Orthophosphate (R01334, EC 3.1.3.18). Catalysed by phosphoglycolate phosphatase: MJ631_03020.
  Glycine => L-Serine. 5,10-Methylenetetrahydrofolate + Glycine + H2O <=> Tetrahydrofolate + L-Serine (R00945, EC 2.1.2.1). Catalysed by glycine hydroxymethyltransferase: MJ631_06175.
  Glycine => Ammonia. Glycine + Tetrahydrofolate + NAD+ <=> 5,10-Methylenetetrahydrofolate + Ammonia + CO2 + NADH + H+ (R01221, EC 1.4.1.27). Catalysed by dihydrolipoyl dehydrogenase: lpdA (MJ631_05530), lpdA (MJ631_02145).
  L-Glutamate => L-Glutamine. ATP + L-Glutamate + Ammonia <=> ADP + Orthophosphate + L-Glutamine (R00253, EC 6.3.1.2). Catalysed by glutamine synthetase: MJ631_01960.

The pathway described above: Glyoxylate and dicarboxylate metabolism - Wolbachia endosymbiont of Oryzaephilus surinamensis
KEGG pathway ssiv00630
Class: Metabolism > Carbohydrate metabolism
